AGORA2 Salmonella enterica subsp enterica serovar Choleraesuis str: Taurine and hypotaurine metabolism
Organism: Salmonella enterica subsp enterica serovar Choleraesuis str
3 reactions and 7 genes.

1. 3-Sulfoalanine Carboxy-Lyase, EC 4.1.1.15, 4.1.1.29
   L-cysteate(1-) + proton -> Carbon dioxide + Taurine  (cytosol)
   Genes: WP_000978691.1 or WP_001278580.1
   Rhea 25224; KEGG R01682; MetaNetX MNXR101032

2. L-arginine:taurine amidinotransferase
   L-arginine + Taurine <-> Ornithine + Taurocyamine  (cytosol)
   Genes: SEEC0708_RS19450 or SEEC0708_RS06565 or WP_000130175.1 or SEEC0708_RS21885

3. Hypotaurine:NAD+ Oxidoreductase
   Water + Hypotaurine + Nicotinamide adenine dinucleotide <-> proton + Nicotinamide adenine dinucleotide - reduced + Taurine  (cytosol)
   Genes: WP_023237410.1
   MetaNetX MNXR105333

Genes: WP_000978691.1, WP_001278580.1, SEEC0708_RS19450, SEEC0708_RS06565, WP_000130175.1, SEEC0708_RS21885, WP_023237410.1